AGORA2 Escherichia coli E1520: Fatty acid biosynthesis
Organism: Escherichia coli E1520
3 reactions and 2 genes.

- 3-Hydroxy-OPC4-CoA + NAD+ <=> 3-Oxo-OPC4-CoA + H+ + NADH in the cytosol. 3-Hydroxy-OPC4-CoA :NAD+ Oxidoreductase, encoded by ERCG_RS11905 or ERCG_RS00805.
- 3-Hydroxy-OPC6-CoA + NAD+ <=> 3-Oxo-OPC6-CoA + H+ + NADH in the cytosol. 3-Hydroxy-OPC6-CoA:NAD+ Oxidoreductase, encoded by ERCG_RS11905 or ERCG_RS00805.
- 3-Hydroxy-OPC8-CoA + NAD+ <=> 3-Oxo-OPC8-CoA + H+ + NADH in the cytosol. 3-Hydroxy-OPC8-CoA:NAD+ Oxidoreductase, encoded by ERCG_RS11905 or ERCG_RS00805.